acAMD-2 (celawson87/reverseEcology): Propanoate metabolism
Organism: an organism or community that the file does not name
3 reactions and 1 gene.
The model file names no subsystems; reactions are grouped by the subsystem or pathway that their identifiers have in BiGG, VMH, KEGG or MetaCyc, so a group may be only a fragment of its pathway.

- CoA + Propionyladenylate → AMP + Propionyl-CoA in the cytosol. Propinol adenylate:CoA ligase (AMP-forming) (EC 6.2.1.1, 6.2.1.17), encoded by acAMD-2_CDS_545.
- ATP + CoA + Propionate ⇌ ADP + Phosphate + Propionyl-CoA in the cytosol. Propanoate:CoA ligase (ADP-forming) (EC 6.2.1.13), encoded by unknown gene and acAMD-2_CDS_545.
- PPi + Propionyladenylate → ATP + H+ + Propionate in the cytosol. Propanoate:CoA ligase (AMP-forming) (EC 6.2.1.1, 6.2.1.17), encoded by acAMD-2_CDS_545.